One subsystem of Lachnobacterium_bovis_C6A12_[LacbovC6A12_FD]-draft (thh32/MiMiC2), a genome-scale metabolic model of Lachnobacterium bovis C6A12: 3 reactions and 1 gene.

reaction | equation | compartment | EC | gene rule | PMID
Allantoin amidohydrolase | H2O + Allantoin → Allantoate | cytosol | 3.5.2.5 | scaffold00002_116905_118179 | -
Allantoin amidohydrolase | H2O + (R)-Allantoin → Allantoate | cytosol | 3.5.2.5 | scaffold00002_116905_118179 | -
(S)(+)-Allantoin amidohydrolase | H2O + (S)-(+)-allantoin → Allantoate | cytosol | 3.5.2.5 | scaffold00002_116905_118179 | -

Subsystem: allantoin degradation to ureidoglycolate II (ammonia producing)